adenosine ribonucleotides de novo biosynthesis in an organism or community that the file does not name
Subsystem of output_orthofinder_from_CFT073 (PaulineGHG/aucomana), a genome-scale metabolic model of an organism or community that the file does not name. It holds 3 reactions and 3 genes.

- ATP + AMP ⇌ 2 ADP in the cytosol. Adenylate kinase, encoded by EC042_0512.
- GTP + L-aspartate + IMP → 2 H+ + adenylo-succinate + phosphate + GDP in the cytosol. Adenylosuccinate synthetase, encoded by EC042_4650.
- adenylo-succinate ⇌ AMP + fumarate in the cytosol. Adenylosuccinate lyase, encoded by EC042_1202.

Genes: EC042_0512, EC042_4650, EC042_1202